Nucleotide Salvage Pathway in an organism or community that the file does not name
Subsystem of SRR9222405.asm1 (Gibbons-Lab/2021_microbiome_course_data), a genome-scale metabolic model of an organism or community that the file does not name. It holds 112 reactions and 91 genes.
The model file names no subsystems; reactions are grouped by the subsystem or pathway that their identifiers have in BiGG, VMH, KEGG or MetaCyc, so a group may be only a fragment of its pathway.

reaction | equation | compartment | EC | gene rule | PMID
3'-nucleotidase (UMP) (periplasm) | 3 UMP + H2O -> Phosphate + Uridine | periplasm | 3.1.3.6 | k141_152_155 | -
3'-nucleotidase (CMP) (periplasm) | 3 CMP + H2O -> Cytidine + Phosphate | periplasm | 3.1.3.6 | k141_152_155 or k141_86_104 | -
3'-nucleotidase (AMP) (periplasm) | 3 AMP + H2O -> Adenosine + Phosphate | periplasm | 3.1.3.6 | k141_152_155 or k141_86_104 | -
3'-nucleotidase (GMP) (periplasm) | Guanosine 3 phosphate + H2O -> Guanosine + Phosphate | periplasm | 3.1.3.6 | k141_152_155 | -
Adenylate kinase | AMP + ATP <-> 2 ADP | cytosol | 2.7.4.3 | k141_193_554 or k141_456_7 | -
Adentylate kinase (GTP) | AMP + GTP <-> ADP + GDP | cytosol | 2.7.4.10, 2.7.4.4 | k141_375_63 or k141_456_7 | -
AMP nucleosidase | AMP + H2O -> Adenine + Alpha-D-Ribose 5-phosphate | cytosol | 3.2.2.4 | k141_93_20 | -
Adenine deaminase | Adenine + H2O + H+ -> Hypoxanthine + Ammonium | cytosol | 3.5.4.2 | k141_199_25 | -
Hypoxanthine phosphoribosyltransferase (Hypoxanthine) | Hypoxanthine + 5-Phospho-alpha-D-ribose 1-diphosphate -> IMP + Diphosphate | cytosol | 2.4.2.8 | k141_193_553 or k141_456_6 | -
5'-nucleotidase (IMP) | H2O + IMP -> Inosine + Phosphate | cytosol | 3.1.3.5, 3.1.3.99 | k141_589_7 or k141_86_104 | -
Inosine hydrolase | H2O + Inosine -> Hypoxanthine + D-Ribose | cytosol | 3.2.2.1, 3.2.2.2, 3.2.2.8 | k141_232_4 | -
Purine-nucleoside phosphorylase (Inosine) | Inosine + Phosphate <-> Hypoxanthine + Alpha-D-Ribose 1-phosphate | cytosol | 2.4.2.1, 2.4.2.15 | k141_193_328 or k141_490_5 or k141_521_42 or k141_526_286 | -
Purine-nucleoside phosphorylase (Deoxyinosine) | Deoxyinosine + Phosphate <-> 2-Deoxy-D-ribose 1-phosphate + Hypoxanthine | cytosol | 2.4.2.1, 2.4.2.4 | k141_193_328 or k141_490_5 or k141_521_42 or k141_526_286 | -
Deoxyuridine phosphorylase | Deoxyuridine + Phosphate <-> 2-Deoxy-D-ribose 1-phosphate + Uracil | cytosol | 2.4.2.1, 2.4.2.2, 2.4.2.3, 2.4.2.4 | k141_193_328 or k141_490_5 or k141_521_42 or k141_526_286 | -
Purine-nucleoside phosphorylase (Deoxyadenosine) | Deoxyadenosine + Phosphate <-> 2-Deoxy-D-ribose 1-phosphate + Adenine | cytosol | 2.4.2.1 | k141_193_328 or k141_490_5 or k141_521_42 or k141_526_286 | -
Purine-nucleoside phosphorylase (Deoxyguanosine) | Deoxyguanosine + Phosphate <-> 2-Deoxy-D-ribose 1-phosphate + Guanine | cytosol | 2.4.2.1, 2.4.2.4 | k141_193_328 or k141_490_5 or k141_521_42 or k141_526_286 | -
Thymidine phosphorylase | Phosphate + Thymidine <-> 2-Deoxy-D-ribose 1-phosphate + Thymine | cytosol | 2.4.2.2, 2.4.2.4 | k141_526_286 | -
Guanine deaminase | Guanine + H2O + H+ -> Ammonium + Xanthine | cytosol | 3.5.4.3 | k141_248_8 or k141_526_334 or k141_90_6 | -
Purine-nucleoside phosphorylase (Xanthosine) | Phosphate + Xanthosine <-> Alpha-D-Ribose 1-phosphate + Xanthine | cytosol | 2.4.2.-, 2.4.2.1 | k141_490_5 or k141_521_42 or k141_526_286 | -
Purine-nucleoside phosphorylase (Adenosine) | Adenosine + Phosphate <-> Adenine + Alpha-D-Ribose 1-phosphate | cytosol | 2.4.2.1 | k141_193_328 or k141_490_5 or k141_521_42 or k141_526_286 | -
Adenine phosphoribosyltransferase | Adenine + 5-Phospho-alpha-D-ribose 1-diphosphate -> AMP + Diphosphate | cytosol | 2.4.2.7, 2.4.2.8 | k141_193_553 or k141_324_51 or k141_377_4 | -
Purine-nucleoside phosphorylase (Guanosine) | Guanosine + Phosphate <-> Guanine + Alpha-D-Ribose 1-phosphate | cytosol | 2.4.2.1, 2.4.2.15 | k141_193_328 or k141_490_5 or k141_521_42 or k141_526_286 | -
Guanine phosphoribosyltransferase | Guanine + 5-Phospho-alpha-D-ribose 1-diphosphate -> GMP + Diphosphate | cytosol | 2.4.2.22, 2.4.2.7, 2.4.2.8 | k141_193_553 or k141_324_51 or k141_377_4 or k141_456_6 | -
Guanylate kinase (GMP:ATP) | ATP + GMP <-> ADP + GDP | cytosol | 2.7.4.8 | k141_131_40 or k141_375_63 | -
5'-nucleotidase (GMP) | GMP + H2O -> Guanosine + Phosphate | cytosol | 3.1.3.5 | k141_541_18 or k141_589_7 or k141_623_54 or k141_86_104 | -
Xanthine phosphoribosyltransferase | 5-Phospho-alpha-D-ribose 1-diphosphate + Xanthine -> Diphosphate + Xanthosine 5'-phosphate | cytosol | 2.4.2.22, 2.4.2.8 | k141_143_27 or k141_193_553 or k141_456_6 or k141_541_161 | -
5'-nucleotidase (XMP) | H2O + Xanthosine 5'-phosphate -> Phosphate + Xanthosine | cytosol | 3.1.3.5 | k141_541_18 or k141_589_7 or k141_623_54 or k141_86_104 | -
Xanthosine hydrolase | H2O + Xanthosine -> D-Ribose + Xanthine | cytosol | 3.2.2.1 | k141_232_4 | -
Dihydrouracil dehydrogenase (NAD) | 5,6-dihydrouracil + NAD+ <-> H+ + NADH + Uracil | cytosol | 1.3.1.1 | k141_33_1 or k141_526_376 or (k141_33_1 and k141_526_376) | -
Uracil phosphoribosyltransferase | 5-Phospho-alpha-D-ribose 1-diphosphate + Uracil -> Diphosphate + UMP | cytosol | 2.4.2.9 | k141_201_6 or k141_526_357 | -
5'-nucleotidase (UMP) | H2O + UMP -> Phosphate + Uridine | cytosol | 3.1.3.5 | k141_143_50 or k141_326_45 or k141_541_18 or k141_589_7 or k141_623_54 or k141_86_104 | -
Uridine kinase  ATPUridine | ATP + Uridine -> ADP + H+ + UMP | cytosol | 2.7.1.213, 2.7.1.48 | k141_199_225 or k141_379_20 or k141_526_58 | -
UMP kinase | ATP + UMP <-> ADP + UDP | cytosol | 2.7.4.14, 2.7.4.22, 2.7.4.4 | k141_193_554 or k141_324_91 or k141_375_7 or k141_456_7 or k141_468_42 or k141_530_37 or k141_584_4 or (k141_468_42 and k141_584_4) | -
Uridine kinase (GTP:Uridine) | GTP + Uridine -> GDP + H+ + UMP | cytosol | 2.7.1.48 | k141_199_225 or k141_379_20 or k141_526_58 | -
Ap4A synthetase | 2 ATP + H+ -> P1,P4-Bis(5'-adenosyl) tetraphosphate + Diphosphate | cytosol | 2.7.7 | k141_131_43 or k141_251_14 | -
Ap4A hydrolase | P1,P4-Bis(5'-adenosyl) tetraphosphate + H2O -> 2 ADP + 2 H+ | cytosol | 3.6.1.41 | - | -
ATP amine hydrolysis (spontaneous) | ATP + H2O + H+ -> ITP + Ammonium | cytosol | 3.5.4.17, 3.5.4.18 | none (spontaneous) | -
Adentylate kinase (ITP) | AMP + ITP <-> ADP + IDP | cytosol | - | k141_456_7 | -
Nucleoside-triphosphatase (ITP) | H2O + ITP -> H+ + IDP + Phosphate | cytosol | 3.6.1.5 | k141_530_31 | -
Nucleoside triphosphate pyrophosphorylase (itp) | H2O + ITP -> H+ + IMP + Diphosphate | cytosol | 3.6.1.-, 3.6.1.8, 3.6.1.9 | k141_199_67 or k141_324_143 or k141_393_3 | -
Cytosine deaminase | Cytosine + H2O + H+ -> Ammonium + Uracil | cytosol | 3.5.4.1 | k141_86_169 | -
Cytidylate kinase (CMP) | ATP + CMP <-> ADP + CDP | cytosol | 2.7.4.14, 2.7.4.25 | k141_193_554 or k141_324_91 or k141_375_7 or k141_456_7 or k141_468_42 | -
Nucleoside-diphosphate kinase (ATP:CDP) | ATP + CDP <-> ADP + CTP | cytosol | 2.7.4.6 | k141_456_7 or k141_541_243 | -
Nucleoside-triphosphatase (CTP) | CTP + H2O -> CDP + H+ + Phosphate | cytosol | 3.6.1.15, 3.6.1.5 | k141_393_3 or k141_530_31 | -
Pyruvate kinase(4) | CDP + H+ + Phosphoenolpyruvate -> CTP + Pyruvate | cytosol | 2.7.1.40 | k141_152_73 | -
Nucleoside triphosphate pyrophosphorylase (ctp) | CTP + H2O -> CMP + H+ + Diphosphate | cytosol | 3.6.1.65, 3.6.1.8, 3.6.1.9 | k141_215_56 or k141_324_143 or k141_374_7 | -
Ribonucleoside triphosphate reductase  CTP | CTP + Reduced thioredoxin -> DCTP + H2O + Oxidized thioredoxin | cytosol | 1.17.4.2 | k141_434_180 or k141_434_181 or k141_434_95 or k141_81_29 | -
DCTP deaminase | DCTP + H2O + H+ -> DUTP + Ammonium | cytosol | 3.5.4.13 | k141_375_14 | -
DUTP diphosphatase | DUTP + H2O -> DUMP + H+ + Diphosphate | cytosol | 3.6.1.-, 3.6.1.23, 3.6.1.9 | k141_152_161 or k141_153_10 or k141_215_56 or k141_324_143 or k141_374_7 | -
5'-nucleotidase (dUMP) | DUMP + H2O -> Deoxyuridine + Phosphate | cytosol | 3.1.3.5, 3.1.3.89 | k141_143_50 or k141_326_45 or k141_589_7 or k141_623_54 or k141_86_104 | -
Deoxyuridine kinase (ATP:Deoxyuridine) | ATP + Deoxyuridine -> ADP + DUMP + H+ | cytosol | 2.7.1.145, 2.7.1.21 | k141_452_147 | -
Thymidylate synthase | DUMP + 5,10-Methylenetetrahydrofolate -> 7,8-Dihydrofolate + DTMP | cytosol | 2.1.1.45 | k141_324_104 or k141_468_34 | -
DTMP kinase | ATP + DTMP <-> ADP + DTDP | cytosol | 2.7.4.12, 2.7.4.13, 2.7.4.9 | - | -
Nucleoside-diphosphate kinase (ATP:dTDP) | ATP + DTDP <-> ADP + DTTP | cytosol | 2.7.4.6 | k141_456_7 or k141_541_243 | -
Nucleoside triphosphate pyrophosphorylase (dttp) | DTTP + H2O -> DTMP + H+ + Diphosphate | cytosol | 3.6.1.19, 3.6.1.9 | k141_215_56 or k141_324_143 or k141_374_7 or k141_455_12 | -
5'-nucleotidase (dTMP) | DTMP + H2O -> Phosphate + Thymidine | cytosol | 3.1.3.35, 3.1.3.5, 3.1.3.89 | k141_143_50 or k141_326_45 or k141_541_18 or k141_589_7 or k141_623_54 or k141_86_104 | -
Thymidine kinase (ATP:thymidine) | ATP + Thymidine -> ADP + DTMP + H+ | cytosol | 2.7.1.145, 2.7.1.21 | k141_452_147 | -
Uridylate kinase (dUMP) | ATP + DUMP <-> ADP + DUDP | cytosol | 2.7.4.13, 2.7.4.4, 2.7.4.9 | k141_456_7 or k141_468_42 or k141_530_37 | -
Nucleoside-diphosphate kinase (ATP:dUDP) | ATP + DUDP <-> ADP + DUTP | cytosol | 2.7.4.6 | k141_456_7 or k141_541_243 | -
Nucleoside-diphosphate kinase (ATP:dCDP) | ATP + DCDP <-> ADP + DCTP | cytosol | 2.7.4.6 | k141_456_7 or k141_541_243 | -
Nucleoside triphosphate pyrophosphorylase (dctp) | DCTP + H2O -> DCMP + H+ + Diphosphate | cytosol | 3.6.1.12, 3.6.1.65, 3.6.1.9 | k141_215_56 or k141_324_143 or k141_374_7 or k141_455_12 | -
Cytidylate kinase (dCMP) | ATP + DCMP <-> ADP + DCDP | cytosol | 2.7.4.13, 2.7.4.14, 2.7.4.25 | k141_193_554 or k141_324_91 or k141_468_42 | -
5'-nucleotidase (dCMP) | DCMP + H2O -> Deoxycytidine + Phosphate | cytosol | 3.1.3.5, 3.1.3.89 | k141_541_18 or k141_589_7 or k141_623_54 or k141_86_104 | -
Deoxycytidine deaminase | Deoxycytidine + H2O + H+ -> Deoxyuridine + Ammonium | cytosol | 3.5.4.5 | k141_193_349 or k141_375_14 | -
Ribonucleoside-triphosphate reductase (CTP) (flavodoxin) | CTP + Flavodoxin (reduced) - obsolete -> DCTP + Flavodoxin (oxidized) - obsolete + H2O | cytosol | - | k141_473_65 or k141_530_1 or k141_589_17 or (k141_434_180 and k141_530_1) or (k141_434_180 and k141_589_17) or (k141_434_181 and k141_473_65) or (k141_434_181 and k141_530_1) or (k141_434_181 and k141_589_17) or (k141_434_180 and k141_434_181 and k141_530_1) or (k141_434_180 and k141_434_181 and k141_589_17) | -
Ribonucleoside-diphosphate reductase (CDP) | CDP + Reduced thioredoxin -> DCDP + H2O + Oxidized thioredoxin | cytosol | 1.17.4.1 | k141_129_24 or k141_195_24 or k141_215_78 or k141_411_12 or k141_434_95 or k141_545_2 or (k141_545_2 and k141_81_29) | -
Diguanylate cyclase | 2 GTP -> Cyclic diguanosine monophosphate + 2 Diphosphate | cytosol | - | k141_171_9 or k141_199_171 or k141_526_254 or k141_620_15 | -
GTP diphosphohydrolase | GTP + 2 H2O -> GMP + 2 H+ + 2 Phosphate | cytosol | 3.6.1.5 | k141_86_185 | -
GTP amine hydrolysis (spontaneous) | GTP + H2O + H+ -> Ammonium + XTP | cytosol | - | none (spontaneous) | -
Nucleoside triphosphate pyrophosphorylase (xtp) | H2O + XTP -> H+ + Diphosphate + Xanthosine 5'-phosphate | cytosol | 3.6.1.-, 3.6.1.66 | k141_199_67 or k141_324_143 or k141_393_3 | -
Linear diguanylate phosphodiesterase | 5-Phosphoguanylyl(3->5)guanosine + H2O -> 2 GMP + H+ | cytosol | - | - | -
Nucleoside-diphosphate kinase (ATP:GDP) | ATP + GDP <-> ADP + GTP | cytosol | 2.7.4.6 | k141_456_7 or k141_541_243 | -
Nucleoside-diphosphate kinase (ATP:UDP) | ATP + UDP <-> ADP + UTP | cytosol | 2.7.4.6 | k141_456_7 or k141_541_243 | -
Nucleoside triphosphate pyrophosphorylase (utp) | H2O + UTP -> H+ + Diphosphate + UMP | cytosol | 3.6.1.8, 3.6.1.9 | k141_324_143 or k141_374_7 | -
Ribonucleoside triphosphate reductase  UTP | Reduced thioredoxin + UTP -> DUTP + H2O + Oxidized thioredoxin | cytosol | 1.17.4.2 | k141_434_180 or k141_434_181 or k141_434_95 or k141_81_29 | -
Ribonucleoside-triphosphate reductase (UTP) (flavodoxin) | Flavodoxin (reduced) - obsolete + UTP -> DUTP + Flavodoxin (oxidized) - obsolete + H2O | cytosol | - | k141_473_65 or k141_530_1 or k141_589_17 or (k141_434_180 and k141_530_1) or (k141_434_180 and k141_589_17) or (k141_434_181 and k141_473_65) or (k141_434_181 and k141_530_1) or (k141_434_181 and k141_589_17) or (k141_434_180 and k141_434_181 and k141_530_1) or (k141_434_180 and k141_434_181 and k141_589_17) | -
Nicotinate-nucleotide adenylyltransferase | ATP + H+ + Nicotinate D-ribonucleotide <-> Deamino-NAD+ + Diphosphate | cytosol | 2.7.7.1, 2.7.7.18 | k141_131_42 or k141_375_65 | -
5'-nucleotidase (UMP) | H2O + UMP -> Phosphate + Uridine | periplasm | 3.1.3.5 | k141_152_155 | -
5'-nucleotidase (CMP) | CMP + H2O -> Cytidine + Phosphate | cytosol | 3.1.3.5, 3.1.3.91 | k141_541_18 or k141_589_7 or k141_623_54 or k141_86_104 | -
Cytidine deaminase | Cytidine + H2O + H+ -> Ammonium + Uridine | cytosol | 3.5.4.5 | k141_193_349 or k141_521_25 | -
ATP:cytidine 5'-phosphotransferase | ATP + Cytidine -> ADP + CMP + H+ | cytosol | 2.7.1.213, 2.7.1.48 | k141_199_225 or k141_526_58 | -
Cytidine kinase (GTP) | Cytidine + GTP -> CMP + GDP + H+ | cytosol | 2.7.1.213, 2.7.1.48 | k141_199_225 or k141_379_20 or k141_526_58 | -
5'-nucleotidase (AMP) | AMP + H2O -> Adenosine + Phosphate | cytosol | 3.1.3.5 | k141_541_18 or k141_589_7 or k141_623_54 or k141_86_104 | -
Adenosine deaminase | Adenosine + H2O + H+ -> Inosine + Ammonium | cytosol | 3.5.4.4 | k141_86_169 | -
Adenosine kinase | Adenosine + ATP -> ADP + AMP + H+ | cytosol | 2.7.1.20, 2.7.1.74 | k141_324_15 or k141_456_7 | -
Nucleoside-triphosphatase (GTP) | GTP + H2O -> GDP + H+ + Phosphate | cytosol | 3.6.1.15, 3.6.1.5, 3.6.5.1, 3.6.5.2, 3.6.5.3, 3.6.5.4, 3.6.5.5, 3.6.5.6 | k141_28_58 or k141_324_96 or k141_530_31 or k141_572_10 or k141_622_10 or k141_94_28 or (k141_193_170 and k141_193_62 and k141_324_116 and k141_393_3 and k141_94_28) | -
Nucleoside triphosphate pyrophosphorylase (gtp) | GTP + H2O -> GMP + H+ + Diphosphate | cytosol | 3.6.1.-, 3.6.1.8, 3.6.1.9 | k141_324_143 or k141_374_7 or k141_542_3 | -
Nucleoside triphosphate pyrophosphorylase (atp) | ATP + H2O -> AMP + H+ + Diphosphate | cytosol | 3.6.1.8, 3.6.1.9 | k141_324_143 or k141_374_7 | -
Nucleoside triphosphate tripolyhydrolase | GTP + H2O -> Guanosine + Inorganic triphosphate | cytosol | - | k141_530_30 or k141_584_12 | -
Pyruvate kinase(2) | H+ + Phosphoenolpyruvate + UDP -> Pyruvate + UTP | cytosol | 2.7.1.40 | k141_152_73 | -
Pyruvate kinase(3) | GDP + H+ + Phosphoenolpyruvate -> GTP + Pyruvate | cytosol | 2.7.1.40 | k141_152_73 or k141_572_6 | -
Ribonucleoside-diphosphate reductase (ADP) | ADP + Reduced thioredoxin -> DADP + H2O + Oxidized thioredoxin | cytosol | 1.17.4.1 | k141_129_24 or k141_195_24 or k141_215_78 or k141_411_12 or k141_434_95 or k141_545_2 or (k141_545_2 and k141_81_29) | -
Deoxyadenylate kinase | ATP + DAMP <-> ADP + DADP | cytosol | 2.7.4.11, 2.7.4.13, 2.7.4.3 | k141_193_554 or k141_456_7 | -
Nucleoside-diphosphate kinase (ATP:dADP) | ATP + DADP <-> ADP + DATP | cytosol | 2.7.4.6 | k141_456_7 or k141_541_243 | -
DATP amine hydrolysis (spontaneous) | DATP + H2O + H+ -> DITP(4-) + Ammonium | cytosol | - | none (spontaneous) | -
Nucleoside-triphosphatase (dITP) | DITP(4-) + H2O -> DIDP; 2'-deoxyinosine-5'-diphosphate(3-) + H+ + Phosphate | cytosol | - | k141_393_3 | -
Nucleoside triphosphate pyrophosphorylase (ditp) | DITP(4-) + H2O -> DIMP C10H12N4O7P + H+ + Diphosphate | cytosol | 3.6.1.-, 3.6.1.66 | k141_199_67 or k141_324_143 or k141_393_3 | -
5'-nucleotidase (dIMP) | DIMP C10H12N4O7P + H2O -> Deoxyinosine + Phosphate | cytosol | - | k141_589_7 or k141_86_104 | -
Nucleoside triphosphate pyrophosphorylase (datp) | DATP + H2O -> DAMP + H+ + Diphosphate | cytosol | 3.6.1.19, 3.6.1.9 | k141_324_143 or k141_374_7 or k141_455_12 | -
5'-nucleotidase (dAMP) | DAMP + H2O -> Deoxyadenosine + Phosphate | cytosol | 3.1.3.5, 3.1.3.89 | k141_589_7 or k141_623_54 or k141_86_104 | -
Deoxyadenosine deaminase | Deoxyadenosine + H2O + H+ -> Deoxyinosine + Ammonium | cytosol | 3.5.4.4 | k141_86_169 | -
Ribonucleoside-diphosphate reductase (GDP) | GDP + Reduced thioredoxin -> DGDP + H2O + Oxidized thioredoxin | cytosol | 1.17.4.1 | k141_129_24 or k141_195_24 or k141_215_78 or k141_411_12 or k141_434_95 or k141_545_2 or (k141_545_2 and k141_81_29) | -
Deoxyguanylate kinase (dGMP:ATP) | ATP + DGMP <-> ADP + DGDP | cytosol | 2.7.4.12, 2.7.4.13, 2.7.4.8 | k141_131_40 or k141_375_63 | -
Nucleoside-diphosphate kinase (ATP:dGDP) | ATP + DGDP <-> ADP + DGTP | cytosol | 2.7.4.6 | k141_456_7 or k141_541_243 | -
Nucleoside triphosphate pyrophosphorylase (dgtp) | DGTP + H2O -> DGMP + H+ + Diphosphate | cytosol | 3.6.1.-, 3.6.1.19, 3.6.1.9 | k141_324_143 or k141_374_7 or k141_542_3 | -
5'-nucleotidase (dGMP) | DGMP + H2O -> Deoxyguanosine + Phosphate | cytosol | 3.1.3.5, 3.1.3.89 | k141_541_18 or k141_589_7 or k141_623_54 or k141_86_104 | -
Nucleoside triphosphate tripolyhydrolase | DGTP + H2O -> Deoxyguanosine + Inorganic triphosphate | cytosol | 3.1.5.1 | k141_530_30 or k141_584_12 | -
Ribonucleoside-diphosphate reductase (UDP) | Reduced thioredoxin + UDP -> DUDP + H2O + Oxidized thioredoxin | cytosol | 1.17.4.1 | k141_129_24 or k141_195_24 or k141_215_78 or k141_411_12 or k141_434_95 or k141_545_2 or (k141_545_2 and k141_81_29) | -
Ribonucleoside triphosphate reductase  ATP | ATP + Reduced thioredoxin -> DATP + H2O + Oxidized thioredoxin | cytosol | 1.17.4.2 | k141_434_180 or k141_434_181 or k141_434_95 or k141_81_29 | -
Ribonucleoside-triphosphate reductase (ATP) (flavodoxin) | ATP + Flavodoxin (reduced) - obsolete -> DATP + Flavodoxin (oxidized) - obsolete + H2O | cytosol | - | k141_473_65 or k141_530_1 or k141_589_17 or (k141_434_180 and k141_530_1) or (k141_434_180 and k141_589_17) or (k141_434_181 and k141_473_65) or (k141_434_181 and k141_530_1) or (k141_434_181 and k141_589_17) or (k141_434_180 and k141_434_181 and k141_530_1) or (k141_434_180 and k141_434_181 and k141_589_17) | -
Ribonucleoside triphosphate reductase  GTP | GTP + Reduced thioredoxin -> DGTP + H2O + Oxidized thioredoxin | cytosol | 1.17.4.2 | k141_434_180 or k141_434_181 or k141_434_95 or k141_81_29 | -
Ribonucleoside-triphosphate reductase (GTP) (flavodoxin) | Flavodoxin (reduced) - obsolete + GTP -> DGTP + Flavodoxin (oxidized) - obsolete + H2O | cytosol | - | k141_473_65 or k141_530_1 or k141_589_17 or (k141_434_180 and k141_530_1) or (k141_434_180 and k141_589_17) or (k141_434_181 and k141_473_65) or (k141_434_181 and k141_530_1) or (k141_434_181 and k141_589_17) or (k141_434_180 and k141_434_181 and k141_530_1) or (k141_434_180 and k141_434_181 and k141_589_17) | -

Genes: k141_152_155, k141_86_104, k141_86_169, k141_199_25, k141_193_554, k141_456_7, k141_375_63, k141_324_15, k141_193_553, k141_324_51, k141_377_4, k141_93_20, k141_131_43, k141_251_14, k141_193_349, k141_521_25, k141_199_225, k141_526_58, k141_379_20, k141_324_91, k141_375_7, k141_468_42, k141_375_14, k141_131_40, k141_171_9, k141_199_171, k141_526_254, k141_620_15, k141_33_1, k141_526_376, k141_452_147, k141_193_328, k141_490_5, k141_521_42, k141_526_286, k141_152_161, k141_153_10, k141_215_56, k141_324_143, k141_374_7, k141_86_185, k141_248_8, k141_526_334, k141_90_6, k141_456_6, k141_232_4, k141_541_243, k141_131_42, k141_375_65, k141_143_50, k141_326_45, k141_589_7, k141_623_54, k141_541_18, k141_530_31, k141_393_3, k141_28_58, k141_324_96, k141_572_10, k141_622_10, k141_94_28, k141_193_170, k141_193_62, k141_324_116, k141_542_3, k141_199_67, k141_455_12, k141_530_30, k141_584_12, k141_152_73, k141_572_6, k141_129_24, k141_195_24, k141_215_78, k141_411_12, k141_434_95, k141_545_2, k141_81_29, k141_434_180, k141_434_181, k141_473_65, k141_530_1, k141_589_17, k141_324_104, k141_468_34, k141_530_37, k141_584_4, k141_201_6, k141_526_357, k141_143_27, k141_541_161